A KEGG organism pathway
Organism: Actinomyces weissii (Prokaryotes > Bacteria > Actinomycetota > Actinomyces)
Genes are placed on KEGG's reference pathway by orthology. The organism may not use every step.

## Reactions
  Hydrogen sulfide => L-Cysteine. O-Acetyl-L-serine + Hydrogen sulfide <=> L-Cysteine + Acetate (R00897, EC 2.5.1.47). Catalysed by cysteine synthase: cysK (JG540_07145).

This pathway is Sulfur cycle - Actinomyces weissii.
KEGG pathway awe01320
Class: Pathway map

## Modules complete in this genome
  Cysteine biosynthesis, serine => cysteine (M00021)
